One subsystem of halo_keggmodel_50 (Halo-GEM), a genome-scale metabolic model of an organism that the file does not name: 20 reactions and 15 genes.

1. 5-Methyltetrahydrofolate:L-homocysteine S-methyltransferase, EC 2.1.1.13
   L-Homocysteine + 5-Methyltetrahydrofolate <=> L-Methionine + Tetrahydrofolate  (system)
   Genes: TD01GL001839
   Note: Included by getKEGGModelFromOrganism (using HMMs)

2. 5,6,7,8-tetrahydrofolate:NAD+ oxidoreductase, EC 1.5.1.3
   NAD+ + Tetrahydrofolate <=> NADH + H+ + Dihydrofolate  (system)
   Genes: TD01GL002539
   Note: Included by getKEGGModelFromOrganism (using HMMs)

3. 5,6,7,8-tetrahydrofolate:NADP+ oxidoreductase, EC 1.5.1.3
   NADP+ + Tetrahydrofolate <=> NADPH + H+ + Dihydrofolate  (system)
   Genes: TD01GL002539
   Note: Included by getKEGGModelFromOrganism (using HMMs)

4. 5,10-Methylenetetrahydrofolate:dUMP C-methyltransferase, EC 2.1.1.45
   5,10-Methylenetetrahydrofolate + dUMP <=> dTMP + Dihydrofolate  (system)
   Genes: TD01GL002540
   Note: Included by getKEGGModelFromOrganism (using HMMs)

5. dihydrofolate:NAD+ oxidoreductase, EC 1.5.1.3
   NAD+ + Dihydrofolate <=> NADH + H+ + Folate  (system)
   Genes: TD01GL002539
   Note: Included by getKEGGModelFromOrganism (using HMMs)

6. 5,6,7,8-tetrahydrofolate:NAD+ oxidoreductase, EC 1.5.1.3
   2 NAD+ + Tetrahydrofolate <=> 2 NADH + 2 H+ + Folate  (system)
   Genes: TD01GL002539
   Note: Included by getKEGGModelFromOrganism (using HMMs)

7. 5,6,7,8-tetrahydrofolate:NADP+ oxidoreductase, EC 1.5.1.3
   2 NADP+ + Tetrahydrofolate <=> 2 NADPH + 2 H+ + Folate  (system)
   Genes: TD01GL002539
   Note: Included by getKEGGModelFromOrganism (using HMMs)

8. dihydrofolate:NADP+ oxidoreductase, EC 1.5.1.3
   NADP+ + Dihydrofolate <=> NADPH + H+ + Folate  (system)
   Genes: TD01GL002539
   Note: Included by getKEGGModelFromOrganism (using HMMs)

9. 10-Formyltetrahydrofolate amidohydrolase, EC 3.5.1.10
   H2O + 10-Formyltetrahydrofolate <=> Formate + Tetrahydrofolate  (system)
   Genes: TD01GL001675 or TD01GL000566 or TD01GL000428
   Note: Included by getKEGGModelFromOrganism (using HMMs)

10. 5,10-Methylenetetrahydrofolate:glycine hydroxymethyltransferase, EC 2.1.2.1
   H2O + Glycine + 5,10-Methylenetetrahydrofolate <=> L-Serine + Tetrahydrofolate  (system)
   Genes: TD01GL002593 or TD01GL000423
   Note: Included by getKEGGModelFromOrganism (using HMMs)

11. 10-Formyltetrahydrofolate:L-methionyl-tRNA N-formyltransferase, EC 2.1.2.9
   10-Formyltetrahydrofolate + L-Methionyl-tRNA <=> Tetrahydrofolate + N-Formylmethionyl-tRNA  (system)
   Genes: TD01GL000635
   Note: Included by getKEGGModelFromOrganism (using HMMs)

12. S-aminomethyldihydrolipoylprotein:(6S)-tetrahydrofolate aminomethyltransferase (ammonia-forming), EC 2.1.2.10
   Tetrahydrofolate + S-Aminomethyldihydrolipoylprotein <=> Ammonia + 5,10-Methylenetetrahydrofolate + Dihydrolipoylprotein  (system)
   Genes: TD01GL001915
   Note: Included by getKEGGModelFromOrganism (using HMMs)

13. 5,10-methylenetetrahydrofolate:NADP+ oxidoreductase, EC 1.5.1.5
   NADP+ + 5,10-Methylenetetrahydrofolate <=> NADPH + 5,10-Methenyltetrahydrofolate  (system)
   Genes: TD01GL000567 or TD01GL001900
   Note: Included by getKEGGModelFromOrganism (using HMMs)

14. 5,10-Methenyltetrahydrofolate 5-hydrolase (decyclizing), EC 3.5.4.9
   H2O + 5,10-Methenyltetrahydrofolate <=> H+ + 10-Formyltetrahydrofolate  (system)
   Genes: TD01GL000567 or TD01GL001900
   Note: Included by getKEGGModelFromOrganism (using HMMs)

15. 10-formyltetrahydrofolate:5'-phosphoribosylglycinamide formyltransferase, EC 2.1.2.2
   10-Formyltetrahydrofolate + 5'-Phosphoribosylglycinamide <=> Tetrahydrofolate + 5'-Phosphoribosyl-N-formylglycinamide  (system)
   Genes: TD01GL001653
   Note: Included by getKEGGModelFromOrganism (using HMMs)

16. rxn03005, EC 2.1.2.2
   H2O + 5,10-Methenyltetrahydrofolate + 5'-Phosphoribosylglycinamide <=> Tetrahydrofolate + 5'-Phosphoribosyl-N-formylglycinamide  (system)
   Genes: TD01GL001653
   Note: Included by getKEGGModelFromOrganism (using HMMs)

17. 10-Formyltetrahydrofolate:5'-phosphoribosyl-5-amino-4-imidazolecarboxamide formyltransferase, EC 2.1.2.3
   10-Formyltetrahydrofolate + 1-(5'-Phosphoribosyl)-5-amino-4-imidazolecarboxamide <=> Tetrahydrofolate + 1-(5'-Phosphoribosyl)-5-formamido-4-imidazolecarboxamide  (system)
   Genes: TD01GL002047
   Note: Included by getKEGGModelFromOrganism (using HMMs)

18. S-Aminomethyldihydrolipoylprotein:(6S)-tetrahydrofolate aminomethyltransferase (ammonia-forming), EC 2.1.2.10
   H2O + 5,10-Methenyltetrahydrofolate => Folinic acid  (system)
   Genes: TD01GL001915
   Note: Included by getKEGGModelFromOrganism (using HMMs)

19. 5-methyltetrahydrofolate:NADP+ oxidoreductase, EC 1.5.1.20
   NADP+ + 5-Methyltetrahydrofolate <=> NADPH + H+ + 5,10-Methylenetetrahydrofolate  (system)
   Genes: TD01GL000058
   Note: Included by getKEGGModelFromOrganism (using HMMs)

20. 5-methyltetrahydrofolate:NAD+ oxidoreductase, EC 1.5.1.20
   NAD+ + 5-Methyltetrahydrofolate <=> NADH + H+ + 5,10-Methylenetetrahydrofolate  (system)
   Genes: TD01GL000058
   Note: Included by getKEGGModelFromOrganism (using HMMs)

Subsystem: One carbon pool by folate